Mus musculus (SchroederLabWSU/ecMMU1868-TPS): Taurine and hypotaurine metabolism
Organism: Mus musculus
14 reactions and 6 genes.

1. Cysteamine oxygenase, EC 1.13.11.19
   Cysteamine + Oxygen => H+ + Hypotaurine  (cytoplasm)
   Genes: Ado
   MetaNetX MNXR96988

2. Hypotaurine oxidase
   2 Hypotaurine + Oxygen => 2 Taurine  (cytoplasm)
   MetaNetX MNXR100764

3. Taurine transport (sodium symport) (cytosol to peroxisome)
   Sodium [cytoplasm] + Taurine [cytoplasm] => Sodium [peroxisome] + Taurine [peroxisome]
   Genes: Slc6a6
   MetaNetX MNXR104735

4. Taurine transport (sodium symport) (cytosol to peroxisome) (reversible)
   Sodium [peroxisome] + Taurine [peroxisome] => Sodium [cytoplasm] + Taurine [cytoplasm]
   Genes: Slc6a6
   MetaNetX MNXR104735

5. Hypotaurine:NAD+ oxidoreductase Taurine and hypotaurine metabolism EC:1.8.1.3 (reversible)
   H+ + NADH + Taurine => H2O + Hypotaurine + NAD+  (cytoplasm)
   MetaNetX MNXR105333

6. Hypotaurine:NAD+ oxidoreductase Taurine and hypotaurine metabolism EC:1.8.1.3
   H2O + Hypotaurine + NAD+ => H+ + NADH + Taurine  (cytoplasm)
   MetaNetX MNXR105333

7. Cysteine oxidase, EC 1.13.11.20
   L-Cysteine + Oxygen => 3-Sulfino-L-Alanine + 2 H+  (cytoplasm)
   Genes: Cdo1
   Rhea 20441, 20442; KEGG R00893; MetaNetX MNXR96993

8. 3-Sulfino-L-alanine carboxy-lyase, EC 4.1.1.29
   3-Sulfino-L-Alanine + 2 H+ => CO2 + Hypotaurine  (cytoplasm)
   Genes: Csad
   MetaNetX MNXR94978

9. 3-Sulfino-L-alanine carboxy-lyase, EC 4.1.1.29
   3-Sulfino-L-Alanine + 2 H+ => CO2 + Hypotaurine  (cytoplasm)
   Genes: Gad1
   MetaNetX MNXR94978

10. 3-Sulfino-L-alanine carboxy-lyase, EC 4.1.1.29
   3-Sulfino-L-Alanine + 2 H+ => CO2 + Hypotaurine  (cytoplasm)
   Genes: Gad2
   MetaNetX MNXR94978

11. Cysteinesulfinic acid oxidase
   2 3-Sulfino-L-Alanine + 2 H+ + Oxygen => 2 L-Cysteic Acid  (cytoplasm)
   MetaNetX MNXR94979

12. 3-Sulfoalanine carboxy-lyase, EC 4.1.1.15, 4.1.1.29
   L-Cysteic Acid + H+ => CO2 + Taurine  (cytoplasm)
   Genes: Csad
   Rhea 25221, 25222; KEGG R01682; MetaNetX MNXR101032

13. 3-Sulfoalanine carboxy-lyase, EC 4.1.1.15, 4.1.1.29
   L-Cysteic Acid + H+ => CO2 + Taurine  (cytoplasm)
   Genes: Gad1
   Rhea 25221, 25222; KEGG R01682; MetaNetX MNXR101032

14. 3-Sulfoalanine carboxy-lyase, EC 4.1.1.15, 4.1.1.29
   L-Cysteic Acid + H+ => CO2 + Taurine  (cytoplasm)
   Genes: Gad2
   Rhea 25221, 25222; KEGG R01682; MetaNetX MNXR101032